A KEGG organism pathway
Organism: Xanthomonas sp. ISO98C4 (Prokaryotes > Bacteria > other Gammaproteobacteria > Xanthomonas)
Projected from a reference pathway through KEGG orthologs, so not all of it need apply to this organism.
Only part of this genome's gene assignments is listed here.

Genes
AC801_08995: N-acetylmuramoyl-L-alanine amidase [K01448; EC 3.5.1.28]
AC801_06040: membrane protein [K03760; EC 2.7.8.43]
AC801_19955: transcriptional regulator [K07660]
AC801_17525: membrane protein [K12340]

The pathway described above: Cationic antimicrobial peptide (CAMP) resistance - Xanthomonas sp. ISO98C4
KEGG pathway xan01503
Class: Human Diseases > Drug resistance: antimicrobial
